Bile acid synthesis in Mycobacterium avium subsp paratuberculosis K 10
Subsystem of AGORA2 Mycobacterium avium subsp paratuberculosis K 10, a genome-scale metabolic model of Mycobacterium avium subsp paratuberculosis K 10, version 2.01. It holds 4 reactions and 18 genes.
Reactions are grouped by the subsystem they have in other AGORA2 strains.

1. Propanoyl Coenzyme A C-Acyltransferase cytosolic
   3a,7a-Dihydroxy-5b-24-oxocholestanoyl-CoA + CoA -> chenodeoxycholoyl coenzyme a + Propanoyl-CoA  (cytoplasm)
   Genes: MAP_RS15800

2. 24-Hydroxycholesterol 7Alpha-Hydroxylase, EC 1.14.13.99
   H+ + NADPH + O2 + (24S)-24-hydroxycholesterol -> H2O + NADP+ + (24S)-7alpha,24-dihydroxycholesterol  (cytoplasm)
   Genes: WP_010949081.1

3. Palmitoyl Coenzyme A Hydrolase
   choloyl-CoA(4-) + H2O -> Cholate + CoA + H+  (cytoplasm)
   Genes: WP_010949065.1 or MAP_RS05190

4. Alcohol Dehydrogenase Bile Acid Biosynthesis
   NAD+ + 5beta-cholestane-3alpha,7alpha,26-triol <-> H+ + NADH + 3alpha,7alpha-dihydroxy-5beta-cholestan-26-al  (cytoplasm)
   Genes: MAP_RS15860 or MAP_RS18445 or WP_003875290.1 or WP_003874174.1 or MAP_RS18470 or MAP_RS07995 or MAP_RS18000 or WP_031351246.1 or MAP_RS08200 or WP_003873252.1 or WP_019305760.1 or WP_050750059.1 or MAP_RS03030 or WP_003875756.1

Genes: MAP_RS15800, WP_010949081.1, WP_010949065.1, MAP_RS05190, MAP_RS15860, MAP_RS18445, WP_003875290.1, WP_003874174.1, MAP_RS18470, MAP_RS07995, MAP_RS18000, WP_031351246.1, MAP_RS08200, WP_003873252.1, WP_019305760.1, WP_050750059.1, MAP_RS03030, WP_003875756.1